Penicillium chrysogenum genome-scale model (SysBioChalmers/RAVEN): Fatty acid elongation in cytosol (even)
Organism: Penicillium chrysogenum
37 reactions.

1. 3-hydroxypalmitoyl-[acyl-carrier-protein] dehydratase, EC 4.2.1.61
   3-hydroxyhexanoyl-[acp] ⇌ H2O + trans-hex-2-enoyl-[acp]  (cytosol)

2. enoyl-ACP reductase, EC 1.3.1.9
   hexanoyl-[acp] + NADP(+) ⇌ NADPH + trans-hex-2-enoyl-[acp]  (cytosol)

3. acetyl-CoA:carbon-dioxide ligase (ADP-forming), EC 6.4.1.2
   acetyl-CoA + carboxybiotin-carboxyl-carrier protein ⇌ holo-[carboxylase] + malonyl-CoA  (cytosol)

4. 3-oxoacyl-[acyl-carrier-protein] synthase, EC 2.3.1.41
   hexanoyl-[acp] + malonyl-[acp] → 3-oxooctanoyl-[acp] + acyl-carrier protein + CO2  (cytosol)

5. 3-oxoacyl-[acyl-carrier-protein] reductase, EC 1.1.1.100
   3-oxooctanoyl-[acp] + NADPH ⇌ 3-hydroxyoctanoyl-[acp] + NADP(+)  (cytosol)

6. 3-hydroxypalmitoyl-[acyl-carrier-protein] dehydratase, EC 4.2.1.61
   3-hydroxyoctanoyl-[acp] ⇌ H2O + trans-oct-2-enoyl-[acp]  (cytosol)

7. enoyl-ACP reductase, EC 1.3.1.9
   NADPH + trans-oct-2-enoyl-[acp] ⇌ NADP(+) + octanoyl-[acp]  (cytosol)

8. 3-oxoacyl-[acyl-carrier-protein] synthase, EC 2.3.1.41
   malonyl-[acp] + octanoyl-[acp] → 3-oxodecanoyl-[acp] + acyl-carrier protein + CO2  (cytosol)

9. 3-oxoacyl-[acyl-carrier-protein] reductase, EC 1.1.1.100
   3-oxodecanoyl-[acp] + NADPH ⇌ 3-hydroxydecanoyl-[acp] + NADP(+)  (cytosol)

10. 3-hydroxypalmitoyl-[acyl-carrier-protein] dehydratase, EC 4.2.1.61
   3-hydroxydecanoyl-[acp] ⇌ H2O + trans-dec-2-enoyl-[acp]  (cytosol)

11. enoyl-ACP reductase, EC 1.3.1.9
   decanoyl-[acp] + NADP(+) ⇌ NADPH + trans-dec-2-enoyl-[acp]  (cytosol)

12. 3-oxoacyl-[acyl-carrier-protein] reductase, EC 1.1.1.100
   3-hydroxyhexanoyl-[acp] + NADP(+) ⇌ 3-oxohexanoyl-[acp] + NADPH  (cytosol)

13. 3-oxoacyl-[acyl-carrier-protein] reductase, EC 1.1.1.100
   3-oxolauroyl-[acp] + NADPH ⇌ 3-hydroxylauroyl-[acp] + NADP(+)  (cytosol)

14. 3-hydroxypalmitoyl-[acyl-carrier-protein] dehydratase, EC 4.2.1.61
   3-hydroxylauroyl-[acp] ⇌ H2O + trans-dodec-2-enoyl-[acp]  (cytosol)

15. enoyl-ACP reductase, EC 1.3.1.9
   lauroyl-[acp] + NADP(+) ⇌ NADPH + trans-dodec-2-enoyl-[acp]  (cytosol)

16. 3-oxoacyl-[acyl-carrier-protein] reductase, EC 1.1.1.100
   3-hydroxybutyryl-[acp] + NADP(+) ⇌ acetoacetyl-[acp] + NADPH  (cytosol)

17. 3-oxoacyl-[acyl-carrier-protein] reductase, EC 1.1.1.100
   3-oxomyristoyl-[acp] + NADPH ⇌ 3-hydroxymyristoyl-[acp] + NADP(+)  (cytosol)

18. 3-hydroxypalmitoyl-[acyl-carrier-protein] dehydratase, EC 4.2.1.61
   3-hydroxymyristoyl-[acp] ⇌ H2O + trans-tetradec-2-enoyl-[acp]  (cytosol)

19. enoyl-ACP reductase, EC 1.3.1.9
   myristoyl-[acp] + NADP(+) ⇌ NADPH + trans-tetradec-2-enoyl-[acp]  (cytosol)

20. 3-oxoacyl-[acyl-carrier-protein] reductase, EC 1.1.1.100
   3-oxopalmitoyl-[acp] + NADPH ⇌ 3-hydroxypalmitoyl-[acp] + NADP(+)  (cytosol)

21. 3-hydroxypalmitoyl-[acyl-carrier-protein] dehydratase, EC 4.2.1.61
   3-hydroxypalmitoyl-[acp] ⇌ H2O + trans-hexadec-2-enoyl-[acp]  (cytosol)

22. enoyl-ACP reductase, EC 1.3.1.9
   NADP(+) + palmitoyl-[acp] ⇌ NADPH + trans-hexadec-2-enoyl-[acp]  (cytosol)

23. enoyl-ACP reductase, EC 1.3.1.9
   NADPH + trans-but-2-enoyl-[acp] ⇌ butyryl-[acp] + NADP(+)  (cytosol)

24. 3-oxoacyl-[acyl-carrier-protein] synthase, EC 2.3.1.41
   butyryl-[acp] + malonyl-[acp] → 3-oxohexanoyl-[acp] + acyl-carrier protein + CO2  (cytosol)

25. 3-oxoacyl-[acyl-carrier-protein] reductase, EC 1.1.1.100
   3-oxostearoyl-[acp] + NADPH ⇌ 3-hydroxystearoyl-[acp] + NADP(+)  (cytosol)

26. 3-hydroxypalmitoyl-[acyl-carrier-protein] dehydratase, EC 4.2.1.61
   3-hydroxystearoyl-[acp] ⇌ H2O + trans-octadec-2-enoyl-[acp]  (cytosol)

27. enoyl-ACP reductase, EC 1.3.1.9
   NADP(+) + stearoyl-[acp] ⇌ NADPH + trans-octadec-2-enoyl-[acp]  (cytosol)

28. 3-oxoacyl-[acyl-carrier-protein] reductase, EC 1.1.1.100
   3-oxoicosanoyl-[acp] + NADPH ⇌ 3-hydroxyicosanoyl-[acp] + NADP(+)  (cytosol)

29. 3-hydroxypalmitoyl-[acyl-carrier-protein] dehydratase, EC 4.2.1.61
   3-hydroxyicosanoyl-[acp] ⇌ H2O + trans-C20-2-enoyl-[acp]  (cytosol)

30. enoyl-ACP reductase, EC 1.3.1.9
   icosanoyl-[acp] + NADP(+) ⇌ NADPH + trans-C20-2-enoyl-[acp]  (cytosol)

31. 3-oxoacyl-[acyl-carrier-protein] synthase, EC 2.3.1.41
   acetyl-[acp] + malonyl-[acp] → acetoacetyl-[acp] + acyl-carrier protein + CO2  (cytosol)

32. 3-oxoacyl-[acyl-carrier-protein] synthase, EC 2.3.1.41
   decanoyl-[acp] + malonyl-[acp] → 3-oxolauroyl-[acp] + acyl-carrier protein + CO2  (cytosol)

33. 3-oxoacyl-[acyl-carrier-protein] synthase, EC 2.3.1.41
   lauroyl-[acp] + malonyl-[acp] → 3-oxomyristoyl-[acp] + acyl-carrier protein + CO2  (cytosol)

34. 3-hydroxypalmitoyl-[acyl-carrier-protein] dehydratase, EC 4.2.1.61
   3-hydroxybutyryl-[acp] ⇌ H2O + trans-but-2-enoyl-[acp]  (cytosol)

35. 3-oxoacyl-[acyl-carrier-protein] synthase, EC 2.3.1.41
   malonyl-[acp] + myristoyl-[acp] → 3-oxopalmitoyl-[acp] + acyl-carrier protein + CO2  (cytosol)

36. 3-oxoacyl-[acyl-carrier-protein] synthase, EC 2.3.1.41
   malonyl-[acp] + palmitoyl-[acp] → 3-oxostearoyl-[acp] + acyl-carrier protein + CO2  (cytosol)

37. 3-oxoacyl-[acyl-carrier-protein] synthase, EC 2.3.1.41
   malonyl-[acp] + stearoyl-[acp] → 3-oxoicosanoyl-[acp] + acyl-carrier protein + CO2  (cytosol)